RNA degradation - Lactobacillus acidophilus FSI4
KEGG pathway laf03018
Organism: Lactobacillus acidophilus FSI4 (Prokaryotes > Bacteria > Bacilli > Lactobacillus)
Genes are placed on KEGG's reference pathway by orthology. The organism may not use every step.
Class: Genetic Information Processing > Folding, sorting and degradation

Genes:
  SD55_0972: 6-phosphofructokinase 1 [K00850; EC 2.7.1.11]
  eno (SD55_0910): enolase 1/2/3 [K01689; EC 4.2.1.11]
  recQ (SD55_1015): ATP-dependent DNA helicase RecQ [K03654; EC 5.6.2.4]
  dnaK (SD55_1243): molecular chaperone DnaK [K04043]
  groEL (SD55_0403): chaperonin GroEL [K04077; EC 5.6.1.7]
  SD55_0258: DEAD/DEAH box helicase [K05592; EC 5.6.2.7]
  rnr (SD55_0475): ribonuclease R [K12573; EC 3.1.13.1]
  SD55_1645: metallo-beta-lactamase [K12574; EC 3.1.-.-]
  ymdA (SD55_0690): ribonucrease Y [K18682; EC 3.1.-.-]
